# Efferocytosis - Alicycliphilus denitrificans K601
KEGG pathway adk04148
Organism: Alicycliphilus denitrificans K601 (Prokaryotes > Bacteria > Betaproteobacteria > Alicycliphilus)
Derived from the reference map by orthology, which does not show that the pathway is active here.
Only part of this genome's gene assignments is listed here.
Class: Cellular Processes > Transport and catabolism

## Genes
  Alide2_0859: ubiquinol-cytochrome c reductase, iron-sulfur subunit [K00411; EC 7.1.1.8]
  Alide2_0325: arginase [K01476; EC 3.5.3.1]
